Pathway: Biosynthesis of amino acids - Clostridium beijerinckii NCIMB 14988
KEGG pathway cbei01230
Organism: Clostridium beijerinckii NCIMB 14988 (Prokaryotes > Bacteria > Clostridia > Clostridium)
Genes are placed on KEGG's reference pathway by orthology. The organism may not use every step.
Class: Pathway map

[Valine/isoleucine biosynthesis, pyruvate => valine / 2-oxobutanoate => isoleucine (module M00019, complete in this genome)]
Step 1: Pyruvate => (S)-2-Acetolactate. (S)-2-Acetolactate + CO2 <=> 2 Pyruvate (R00226, EC 2.2.1.6). Catalysed by acetolactate synthase I/II/III large subunit: LF65_00256, LF65_01654, LF65_02587, LF65_02750, LF65_02843; acetolactate synthase I/III small subunit: LF65_00251, LF65_02842.
Step 2: (S)-2-Acetolactate <=> 3-Hydroxy-3-methyl-2-oxobutanoic acid (R05071, EC 1.1.1.86). Catalysed by ketol-acid reductoisomerase: LF65_00257.
Step 3: 3-Hydroxy-3-methyl-2-oxobutanoic acid => (R)-2,3-Dihydroxy-3-methylbutanoate. (R)-2,3-Dihydroxy-3-methylbutanoate + NADP+ <=> 3-Hydroxy-3-methyl-2-oxobutanoic acid + NADPH + H+ (R04440, EC 1.1.1.86). Catalysed by ketol-acid reductoisomerase: LF65_00257.
Alternative to steps 2-3: (S)-2-Acetolactate => (R)-2,3-Dihydroxy-3-methylbutanoate. (R)-2,3-Dihydroxy-3-methylbutanoate + NADP+ <=> (S)-2-Acetolactate + NADPH + H+ (R04439, EC 1.1.1.86). Catalysed by ketol-acid reductoisomerase: LF65_00257.
Step 4: (R)-2,3-Dihydroxy-3-methylbutanoate => 3-Methyl-2-oxobutanoic acid. (R)-2,3-Dihydroxy-3-methylbutanoate <=> 3-Methyl-2-oxobutanoic acid + H2O (R04441, EC 4.2.1.9). Catalysed by dihydroxy-acid dehydratase: LF65_01722, LF65_04606.
Step 5: 3-Methyl-2-oxobutanoic acid <=> L-Valine. L-Valine + 2-Oxoglutarate <=> 3-Methyl-2-oxobutanoic acid + L-Glutamate (R01214, EC 2.6.1.42). Catalysed by branched-chain amino acid aminotransferase: LF65_01096, LF65_04837.
Step 6: New starting compound: 2-Oxobutanoate => (S)-2-Aceto-2-hydroxybutanoate. Pyruvate + 2-Oxobutanoate <=> (S)-2-Aceto-2-hydroxybutanoate + CO2 (R08648, EC 2.2.1.6). Catalysed by acetolactate synthase I/II/III large subunit: LF65_00256, LF65_01654, LF65_02587, LF65_02750, LF65_02843; acetolactate synthase I/III small subunit: LF65_00251, LF65_02842.
Step 7: (S)-2-Aceto-2-hydroxybutanoate <=> (R)-3-Hydroxy-3-methyl-2-oxopentanoate (R05069, EC 1.1.1.86). Catalysed by ketol-acid reductoisomerase: LF65_00257.
Step 8: (R)-3-Hydroxy-3-methyl-2-oxopentanoate => (R)-2,3-Dihydroxy-3-methylpentanoate. (R)-2,3-Dihydroxy-3-methylpentanoate + NADP+ <=> (R)-3-Hydroxy-3-methyl-2-oxopentanoate + NADPH + H+ (R05068, EC 1.1.1.86). Catalysed by ketol-acid reductoisomerase: LF65_00257.
Step 9: (R)-2,3-Dihydroxy-3-methylpentanoate => (S)-3-Methyl-2-oxopentanoic acid. (R)-2,3-Dihydroxy-3-methylpentanoate <=> (S)-3-Methyl-2-oxopentanoic acid + H2O (R05070, EC 4.2.1.9). Catalysed by dihydroxy-acid dehydratase: LF65_01722, LF65_04606.
Step 10: (S)-3-Methyl-2-oxopentanoic acid <=> L-Isoleucine. L-Isoleucine + 2-Oxoglutarate <=> (S)-3-Methyl-2-oxopentanoic acid + L-Glutamate (R02199, EC 2.6.1.42). Catalysed by branched-chain amino acid aminotransferase: LF65_01096, LF65_04837.

[Methionine biosynthesis, aspartate => homoserine => methionine (module M00017, complete in this genome)]
Step 1: L-Aspartate => 4-Phospho-L-aspartate. ATP + L-Aspartate <=> ADP + 4-Phospho-L-aspartate (R00480, EC 2.7.2.4). Catalysed by aspartate kinase: LF65_01337, LF65_04716.
Step 2: 4-Phospho-L-aspartate => L-Aspartate 4-semialdehyde. L-Aspartate 4-semialdehyde + Orthophosphate + NADP+ <=> 4-Phospho-L-aspartate + NADPH + H+ (R02291, EC 1.2.1.11). Catalysed by aspartate-semialdehyde dehydrogenase: LF65_00589, LF65_01940.
Step 3: L-Aspartate 4-semialdehyde => L-Homoserine. L-Homoserine + NAD+ <=> L-Aspartate 4-semialdehyde + NADH + H+ (R01773, EC 1.1.1.3). Catalysed by homoserine dehydrogenase: LF65_01765. Alternatively: L-Homoserine + NADP+ <=> L-Aspartate 4-semialdehyde + NADPH + H+ (R01775, EC 1.1.1.3). Catalysed by homoserine dehydrogenase: LF65_01765.
Step 4: L-Homoserine => O-Succinyl-L-homoserine. Succinyl-CoA + L-Homoserine <=> CoA + O-Succinyl-L-homoserine (R01777, EC 2.3.1.46). Catalysed by homoserine O-succinyltransferase/O-acetyltransferase: LF65_01411.
Step 5: O-Succinyl-L-homoserine => L-Cystathionine. O-Succinyl-L-homoserine + L-Cysteine <=> L-Cystathionine + Succinate (R03260, EC 2.5.1.48). Catalysed by cystathionine gamma-synthase: LF65_00279.
Step 6: From the product of step 3: L-Homoserine => O-Phospho-L-homoserine. ATP + L-Homoserine <=> ADP + O-Phospho-L-homoserine (R01771, EC 2.7.1.39). Catalysed by homoserine kinase: LF65_01426.
Step 7: O-Phospho-L-homoserine => L-Cystathionine. Reaction R13363. No gene is listed for this step.
Step 8: L-Cystathionine => L-Homocysteine. L-Cystathionine + H2O <=> L-Homocysteine + Ammonia + Pyruvate (R01286, EC 4.4.1.13). Catalysed by cysteine-S-conjugate beta-lyase: LF65_00280, LF65_00700; cysteine-S-conjugate beta-lyase: LF65_01923, LF65_03310, LF65_03982.
Step 9: L-Homocysteine => L-Methionine. 5-Methyltetrahydrofolate + L-Homocysteine <=> Tetrahydrofolate + L-Methionine (R00946, EC 2.1.1.13). Catalysed by 5-methyltetrahydrofolate--homocysteine methyltransferase: LF65_01495, metH (LF65_06390); methionine synthase / methylenetetrahydrofolate reductase (NADH): LF65_01988.

[Histidine biosynthesis, PRPP => histidine (module M00026, complete in this genome)]
Step 1: 5-Phospho-alpha-D-ribose 1-diphosphate => 1-(5-Phospho-D-ribosyl)-ATP. 1-(5-Phospho-D-ribosyl)-ATP + Diphosphate <=> ATP + 5-Phospho-alpha-D-ribose 1-diphosphate (R01071, EC 2.4.2.17). Catalysed by ATP phosphoribosyltransferase: LF65_01449; ATP phosphoribosyltransferase regulatory subunit: LF65_01448.
Step 2: 1-(5-Phospho-D-ribosyl)-ATP => Phosphoribosyl-AMP. 1-(5-Phospho-D-ribosyl)-ATP + H2O <=> Phosphoribosyl-AMP + Diphosphate (R04035, EC 3.6.1.31). Catalysed by phosphoribosyl-ATP pyrophosphohydrolase: LF65_01457.
Step 3: Phosphoribosyl-AMP => 5-(5-Phospho-D-ribosylaminoformimino)-1-(5-phosphoribosyl)-imidazole-4-carboxamide. Phosphoribosyl-AMP + H2O <=> 5-(5-Phospho-D-ribosylaminoformimino)-1-(5-phosphoribosyl)-imidazole-4-carboxamide (R04037, EC 3.5.4.19). Catalysed by phosphoribosyl-AMP cyclohydrolase: LF65_01456.
Step 4: 5-(5-Phospho-D-ribosylaminoformimino)-1-(5-phosphoribosyl)-imidazole-4-carboxamide <=> N-(5'-Phospho-D-1'-ribulosylformimino)-5-amino-1-(5''-phospho-D-ribosyl)-4-imidazolecarboxamide (R04640, EC 5.3.1.16). Catalysed by phosphoribosylformimino-5-aminoimidazole carboxamide ribotide isomerase: LF65_01454.
Step 5: N-(5'-Phospho-D-1'-ribulosylformimino)-5-amino-1-(5''-phospho-D-ribosyl)-4-imidazolecarboxamide => D-erythro-1-(Imidazol-4-yl)glycerol 3-phosphate. N-(5'-Phospho-D-1'-ribulosylformimino)-5-amino-1-(5''-phospho-D-ribosyl)-4-imidazolecarboxamide + L-Glutamine <=> D-erythro-1-(Imidazol-4-yl)glycerol 3-phosphate + 1-(5'-Phosphoribosyl)-5-amino-4-imidazolecarboxamide + L-Glutamate (R04558, EC 4.3.2.10). Catalysed by imidazole glycerol-phosphate synthase subunit HisF: LF65_01455; imidazole glycerol-phosphate synthase subunit HisH: hisH (LF65_01453).
Step 6: D-erythro-1-(Imidazol-4-yl)glycerol 3-phosphate => 3-(Imidazol-4-yl)-2-oxopropyl phosphate. D-erythro-1-(Imidazol-4-yl)glycerol 3-phosphate <=> 3-(Imidazol-4-yl)-2-oxopropyl phosphate + H2O (R03457, EC 4.2.1.19). Catalysed by imidazoleglycerol-phosphate dehydratase: hisB (LF65_01452).
Step 7: 3-(Imidazol-4-yl)-2-oxopropyl phosphate => L-Histidinol phosphate. L-Histidinol phosphate + 2-Oxoglutarate <=> 3-(Imidazol-4-yl)-2-oxopropyl phosphate + L-Glutamate (R03243, EC 2.6.1.9). Catalysed by histidinol-phosphate aminotransferase: LF65_01451, LF65_01955.
Step 8: L-Histidinol phosphate => L-Histidinol. L-Histidinol phosphate + H2O <=> L-Histidinol + Orthophosphate (R03013, EC 3.1.3.15). Catalysed by histidinol-phosphatase (PHP family): LF65_01027, LF65_02418.
Step 9: L-Histidinol => L-Histidinal. L-Histidinol + NAD+ <=> L-Histidinal + NADH + H+ (R03012, EC 1.1.1.23). Catalysed by histidinol dehydrogenase: LF65_01450.
Step 10: L-Histidinal => L-Histidine. L-Histidinal + H2O + NAD+ <=> L-Histidine + NADH + H+ (R01163, EC 1.1.1.23). Catalysed by histidinol dehydrogenase: LF65_01450.

[Tryptophan biosynthesis, chorismate => tryptophan (module M00023, complete in this genome)]
Step 1: Chorismate => Anthranilate. Chorismate + Ammonia <=> Anthranilate + Pyruvate + H2O (R00985, EC 4.1.3.27). Catalysed by anthranilate synthase component I: LF65_01890, LF65_04232; anthranilate synthase component II: LF65_01891, LF65_04231. Alternatively: Chorismate + L-Glutamine <=> Anthranilate + Pyruvate + L-Glutamate (R00986, EC 4.1.3.27). Catalysed by anthranilate synthase component I: LF65_01890, LF65_04232; anthranilate synthase component II: LF65_01891, LF65_04231.
Step 2: Anthranilate => N-(5-Phospho-D-ribosyl)anthranilate. N-(5-Phospho-D-ribosyl)anthranilate + Diphosphate <=> Anthranilate + 5-Phospho-alpha-D-ribose 1-diphosphate (R01073, EC 2.4.2.18). Catalysed by anthranilate phosphoribosyltransferase: trpD (LF65_01892).
Step 3: N-(5-Phospho-D-ribosyl)anthranilate <=> 1-(2-Carboxyphenylamino)-1-deoxy-D-ribulose 5-phosphate (R03509, EC 5.3.1.24). Catalysed by phosphoribosylanthranilate isomerase: LF65_01894.
Step 4: 1-(2-Carboxyphenylamino)-1-deoxy-D-ribulose 5-phosphate => Indoleglycerol phosphate. 1-(2-Carboxyphenylamino)-1-deoxy-D-ribulose 5-phosphate <=> Indoleglycerol phosphate + CO2 + H2O (R03508, EC 4.1.1.48). Catalysed by indole-3-glycerol phosphate synthase: LF65_01893.
Step 5: Indoleglycerol phosphate => L-Tryptophan. L-Serine + Indoleglycerol phosphate <=> L-Tryptophan + D-Glyceraldehyde 3-phosphate + H2O (R02722, EC 4.2.1.20). Catalysed by tryptophan synthase alpha chain: LF65_01896; tryptophan synthase beta chain: LF65_01895.

[Glycolysis, core module involving three-carbon compounds (module M00002, complete in this genome)]
Step 1: Glycerone phosphate <=> D-Glyceraldehyde 3-phosphate. D-Glyceraldehyde 3-phosphate <=> Glycerone phosphate (R01015, EC 5.3.1.1). Catalysed by triosephosphate isomerase (TIM): LF65_00670.
Step 2: D-Glyceraldehyde 3-phosphate <=> 3-Phospho-D-glyceroyl phosphate. D-Glyceraldehyde 3-phosphate + Orthophosphate + NAD+ <=> 3-Phospho-D-glyceroyl phosphate + NADH + H+ (R01061, EC 1.2.1.12). Catalysed by glyceraldehyde 3-phosphate dehydrogenase (phosphorylating): LF65_00668.
Step 3: 3-Phospho-D-glyceroyl phosphate <=> 3-Phospho-D-glycerate. ATP + 3-Phospho-D-glycerate <=> ADP + 3-Phospho-D-glyceroyl phosphate (R01512, EC 2.7.2.3). Catalysed by phosphoglycerate kinase: pgk (LF65_00669).
Step 4: 3-Phospho-D-glycerate <=> 2-Phospho-D-glycerate. 2-Phospho-D-glycerate <=> 3-Phospho-D-glycerate (R01518, EC 5.4.2.11, 5.4.2.12). Catalysed by 2,3-bisphosphoglycerate-dependent phosphoglycerate mutase: gpmA (LF65_01901); 2,3-bisphosphoglycerate-independent phosphoglycerate mutase: LF65_00671.
Step 5: 2-Phospho-D-glycerate <=> Phosphoenolpyruvate. 2-Phospho-D-glycerate <=> Phosphoenolpyruvate + H2O (R00658, EC 4.2.1.11). Catalysed by enolase 1/2/3: eno (LF65_00673).
Step 6: Phosphoenolpyruvate => Pyruvate. ATP + Pyruvate <=> ADP + Phosphoenolpyruvate (R00200, EC 2.7.1.40). Catalysed by pyruvate kinase: LF65_00556, LF65_01507, LF65_05455.

[Ornithine biosynthesis, glutamate => ornithine (module M00028, complete in this genome)]
Step 1: L-Glutamate => N-Acetyl-L-glutamate. Acetyl-CoA + L-Glutamate <=> CoA + N-Acetyl-L-glutamate (R00259, EC 2.3.1.1). Catalysed by glutamate N-acetyltransferase / amino-acid N-acetyltransferase: LF65_05046; N-acetylglutamate synthase: LF65_02537.
Step 2: N-Acetyl-L-glutamate => N-Acetyl-L-glutamate 5-phosphate. ATP + N-Acetyl-L-glutamate <=> ADP + N-Acetyl-L-glutamate 5-phosphate (R02649, EC 2.7.2.8). Catalysed by acetylglutamate kinase: LF65_05047.
Step 3: N-Acetyl-L-glutamate 5-phosphate => N-Acetyl-L-glutamate 5-semialdehyde. N-Acetyl-L-glutamate 5-semialdehyde + Orthophosphate + NADP+ <=> N-Acetyl-L-glutamate 5-phosphate + NADPH + H+ (R03443, EC 1.2.1.38). Catalysed by N-acetyl-gamma-glutamyl-phosphate reductase: argC (LF65_05045).
Step 4: N-Acetyl-L-glutamate 5-semialdehyde => N-Acetylornithine. N-Acetylornithine + 2-Oxoglutarate <=> N-Acetyl-L-glutamate 5-semialdehyde + L-Glutamate (R02283, EC 2.6.1.11). Catalysed by acetylornithine/N-succinyldiaminopimelate aminotransferase: LF65_05048.
Step 5: N-Acetylornithine => L-Ornithine. N-Acetylornithine + L-Glutamate <=> L-Ornithine + N-Acetyl-L-glutamate (R02282, EC 2.3.1.35). Catalysed by glutamate N-acetyltransferase / amino-acid N-acetyltransferase: LF65_05046.

[Pentose phosphate pathway, non-oxidative phase, fructose-6P => ribose-5P (module M00007, complete in this genome)]
Step 1: D-Fructose 6-phosphate + D-Glyceraldehyde 3-phosphate <=> D-Erythrose 4-phosphate + D-Xylulose 5-phosphate (R01067, EC 2.2.1.1). Catalysed by transketolase: LF65_00263, LF65_00264, LF65_00607, LF65_00608, LF65_03595, LF65_03961, LF65_05124, LF65_05474, LF65_05475, LF65_05522, LF65_05523, LF65_06305, LF65_06830, LF65_06870.
Step 2: D-Erythrose 4-phosphate + D-Fructose 6-phosphate <=> Sedoheptulose 7-phosphate + D-Glyceraldehyde 3-phosphate. Sedoheptulose 7-phosphate + D-Glyceraldehyde 3-phosphate <=> D-Erythrose 4-phosphate + D-Fructose 6-phosphate (R08575, EC 2.2.1.2). Catalysed by transaldolase: LF65_02733, LF65_03147, LF65_03596, LF65_03962, LF65_04989, LF65_05125, LF65_06875.
Step 3: Sedoheptulose 7-phosphate + D-Glyceraldehyde 3-phosphate <=> D-Ribose 5-phosphate + D-Xylulose 5-phosphate (R01641, EC 2.2.1.1). Catalysed by transketolase: LF65_00263, LF65_00264, LF65_00607, LF65_00608, LF65_03595, LF65_03961, LF65_05124, LF65_05474, LF65_05475, LF65_05522, LF65_05523, LF65_06305, LF65_06830, LF65_06870.
Step 4: D-Xylulose 5-phosphate <=> D-Ribulose 5-phosphate. D-Ribulose 5-phosphate <=> D-Xylulose 5-phosphate (R01529, EC 5.1.3.1). Catalysed by ribulose-phosphate 3-epimerase: LF65_00265, LF65_00609, LF65_01278.
Step 5: D-Ribulose 5-phosphate <=> D-Ribose 5-phosphate. D-Ribose 5-phosphate <=> D-Ribulose 5-phosphate (R01056, EC 5.3.1.6). Catalysed by ribose 5-phosphate isomerase A: LF65_00837, LF65_03165; ribose 5-phosphate isomerase B: LF65_00266, LF65_00465, LF65_00610.

[Formaldehyde assimilation, ribulose monophosphate pathway (module M00345, complete in this genome)]
Step 1: D-Ribulose 5-phosphate + Formaldehyde <=> D-arabino-Hex-3-ulose 6-phosphate (R05338, EC 4.1.2.43). Catalysed by 3-hexulose-6-phosphate synthase: LF65_06885.
Step 2: D-arabino-Hex-3-ulose 6-phosphate <=> D-Fructose 6-phosphate (R05339, EC 5.3.1.27). Catalysed by 6-phospho-3-hexuloisomerase: LF65_06880.
Step 3: D-Fructose 6-phosphate <=> D-Fructose 1,6-bisphosphate. ATP + D-Fructose 6-phosphate <=> ADP + D-Fructose 1,6-bisphosphate (R00756, EC 2.7.1.11). Catalysed by 6-phosphofructokinase 1: LF65_05456; ATP-dependent phosphofructokinase / diphosphate-dependent phosphofructokinase: LF65_00655, LF65_01050.
Step 4: D-Fructose 1,6-bisphosphate <=> D-Glyceraldehyde 3-phosphate. D-Fructose 1,6-bisphosphate <=> Glycerone phosphate + D-Glyceraldehyde 3-phosphate (R01068, EC 4.1.2.13). Catalysed by fructose-bisphosphate aldolase, class I: LF65_03419; fructose-bisphosphate aldolase, class II: LF65_01611, LF65_01619, LF65_02063, LF65_02778, LF65_02779, LF65_05079.

[Serine biosynthesis, glycerate-3P => serine (module M00020, complete in this genome)]
Step 1: 3-Phospho-D-glycerate <=> 3-Phosphonooxypyruvate. 3-Phospho-D-glycerate + NAD+ <=> 3-Phosphonooxypyruvate + NADH + H+ (R01513, EC 1.1.1.95). Catalysed by D-3-phosphoglycerate dehydrogenase / 2-oxoglutarate reductase: LF65_05553.
Step 2: 3-Phosphonooxypyruvate <=> O-Phospho-L-serine. O-Phospho-L-serine + 2-Oxoglutarate <=> 3-Phosphonooxypyruvate + L-Glutamate (R04173, EC 2.6.1.52). Catalysed by phosphoserine aminotransferase: LF65_00080.
Step 3: O-Phospho-L-serine => L-Serine. O-Phospho-L-serine + H2O <=> L-Serine + Orthophosphate (R00582, EC 3.1.3.3). Catalysed by phosphoserine phosphatase: LF65_01860.

[Proline biosynthesis, glutamate => proline (module M00015, complete in this genome)]
Step 1: L-Glutamate => L-Glutamyl 5-phosphate. ATP + L-Glutamate <=> ADP + L-Glutamyl 5-phosphate (R00239, EC 2.7.2.11). Catalysed by glutamate 5-kinase: LF65_00024.
Step 2: L-Glutamyl 5-phosphate => L-Glutamate 5-semialdehyde. L-Glutamate 5-semialdehyde + Orthophosphate + NADP+ <=> L-Glutamyl 5-phosphate + NADPH + H+ (R03313, EC 1.2.1.41). Catalysed by glutamate-5-semialdehyde dehydrogenase: proA (LF65_00025).
Step 3: L-Glutamate 5-semialdehyde => (S)-1-Pyrroline-5-carboxylate. L-Glutamate 5-semialdehyde <=> (S)-1-Pyrroline-5-carboxylate + H2O (R03314). Non-enzymatic.
Step 4: (S)-1-Pyrroline-5-carboxylate => L-Proline. L-Proline + NADP+ <=> (S)-1-Pyrroline-5-carboxylate + NADPH + H+ (R01251, EC 1.5.1.2). Catalysed by pyrroline-5-carboxylate reductase: LF65_05757.

[Arginine biosynthesis, ornithine => arginine (module M00844, complete in this genome)]
Step 1: Carbamoyl phosphate + L-Ornithine => L-Citrulline. Carbamoyl phosphate + L-Ornithine <=> Orthophosphate + L-Citrulline (R01398, EC 2.1.3.3). Catalysed by ornithine carbamoyltransferase: LF65_03085, LF65_05049.
Step 2: L-Citrulline + L-Aspartate => N-(L-Arginino)succinate. ATP + L-Citrulline + L-Aspartate <=> AMP + Diphosphate + N-(L-Arginino)succinate (R01954, EC 6.3.4.5). Catalysed by argininosuccinate synthase: LF65_05043.
Step 3: N-(L-Arginino)succinate => L-Arginine + Fumarate. N-(L-Arginino)succinate <=> Fumarate + L-Arginine (R01086, EC 4.3.2.1). Catalysed by argininosuccinate lyase: LF65_05044.

[Cysteine biosynthesis, serine => cysteine (module M00021, complete in this genome)]
Step 1: L-Serine => O-Acetyl-L-serine. L-Serine + Acetyl-CoA <=> O-Acetyl-L-serine + CoA (R00586, EC 2.3.1.30). Catalysed by serine O-acetyltransferase: LF65_00649, LF65_01155.
Step 2: O-Acetyl-L-serine + Hydrogen sulfide => L-Cysteine. O-Acetyl-L-serine + Hydrogen sulfide <=> L-Cysteine + Acetate (R00897, EC 2.5.1.47). Catalysed by cysteine synthase: LF65_00648, LF65_00701, LF65_04880.

[Lysine biosynthesis, succinyl-DAP pathway, aspartate => lysine (module M00016, partly present)]
Step 1: L-Aspartate => 4-Phospho-L-aspartate. Reaction R00480 (LF65_01337, LF65_04716), as in step 1 of module M00017.
Step 2: 4-Phospho-L-aspartate => L-Aspartate 4-semialdehyde. Reaction R02291 (LF65_00589, LF65_01940), as in step 2 of module M00017.
Step 3: L-Aspartate 4-semialdehyde => (2S,4S)-4-Hydroxy-2,3,4,5-tetrahydrodipicolinate. L-Aspartate 4-semialdehyde + Pyruvate <=> (2S,4S)-4-Hydroxy-2,3,4,5-tetrahydrodipicolinate + H2O (R10147, EC 4.3.3.7). Catalysed by 4-hydroxy-tetrahydrodipicolinate synthase: LF65_01939, LF65_05326, LF65_05714.
Step 4: (2S,4S)-4-Hydroxy-2,3,4,5-tetrahydrodipicolinate => 2,3,4,5-Tetrahydrodipicolinate. 2,3,4,5-Tetrahydrodipicolinate + NAD+ + H2O <=> (2S,4S)-4-Hydroxy-2,3,4,5-tetrahydrodipicolinate + NADH + H+ (R04198, EC 1.17.1.8). Catalysed by 4-hydroxy-tetrahydrodipicolinate reductase: LF65_01938. Alternatively: 2,3,4,5-Tetrahydrodipicolinate + NADP+ + H2O <=> (2S,4S)-4-Hydroxy-2,3,4,5-tetrahydrodipicolinate + NADPH + H+ (R04199, EC 1.17.1.8). Catalysed by 4-hydroxy-tetrahydrodipicolinate reductase: LF65_01938.
Step 5: 2,3,4,5-Tetrahydrodipicolinate => N-Succinyl-2-L-amino-6-oxoheptanedioate. Succinyl-CoA + 2,3,4,5-Tetrahydrodipicolinate + H2O <=> CoA + N-Succinyl-2-L-amino-6-oxoheptanedioate (R04365, EC 2.3.1.117). Catalysed by 2,3,4,5-tetrahydropyridine-2,6-dicarboxylate N-succinyltransferase: LF65_01934.
Step 6: N-Succinyl-2-L-amino-6-oxoheptanedioate => N-Succinyl-LL-2,6-diaminoheptanedioate. N-Succinyl-LL-2,6-diaminoheptanedioate + 2-Oxoglutarate <=> N-Succinyl-2-L-amino-6-oxoheptanedioate + L-Glutamate (R04475, EC 2.6.1.17). Catalysed by acetylornithine/N-succinyldiaminopimelate aminotransferase: LF65_05048.
Step 7: N-Succinyl-LL-2,6-diaminoheptanedioate => LL-2,6-Diaminoheptanedioate. Reaction R02734. No gene is listed for this step.
Step 8: LL-2,6-Diaminoheptanedioate <=> meso-2,6-Diaminoheptanedioate (R02735, EC 5.1.1.7). Catalysed by diaminopimelate epimerase: LF65_01816.
Step 9: meso-2,6-Diaminoheptanedioate => L-Lysine. meso-2,6-Diaminoheptanedioate <=> L-Lysine + CO2 (R00451, EC 4.1.1.20). Catalysed by diaminopimelate decarboxylase: LF65_05337.

[Shikimate pathway, phosphoenolpyruvate + erythrose-4P => chorismate (module M00022, partly present)]
Step 1: Phosphoenolpyruvate + D-Erythrose 4-phosphate => 2-Dehydro-3-deoxy-D-arabino-heptonate 7-phosphate. Phosphoenolpyruvate + D-Erythrose 4-phosphate + H2O <=> 2-Dehydro-3-deoxy-D-arabino-heptonate 7-phosphate + Orthophosphate (R01826, EC 2.5.1.54). Catalysed by 3-deoxy-7-phosphoheptulonate synthase: LF65_03093; 3-deoxy-7-phosphoheptulonate synthase: LF65_05109, LF65_05116.
Step 2: 2-Dehydro-3-deoxy-D-arabino-heptonate 7-phosphate => 3-Dehydroquinate. 2-Dehydro-3-deoxy-D-arabino-heptonate 7-phosphate <=> 3-Dehydroquinate + Orthophosphate (R03083, EC 4.2.3.4). Catalysed by 3-dehydroquinate synthase: LF65_05115.
Step 3: 3-Dehydroquinate => 3-Dehydroshikimate. 3-Dehydroquinate <=> 3-Dehydroshikimate + H2O (R03084, EC 4.2.1.10). Catalysed by 3-dehydroquinate dehydratase I: LF65_05092.
Step 4: 3-Dehydroshikimate => Shikimate. Reaction R02413. No gene is listed for this step.
Step 5: Shikimate => Shikimate 3-phosphate. ATP + Shikimate <=> ADP + Shikimate 3-phosphate (R02412, EC 2.7.1.71). Catalysed by shikimate kinase: LF65_05110.
Step 6: Shikimate 3-phosphate => 5-O-(1-Carboxyvinyl)-3-phosphoshikimate. Phosphoenolpyruvate + Shikimate 3-phosphate <=> Orthophosphate + 5-O-(1-Carboxyvinyl)-3-phosphoshikimate (R03460, EC 2.5.1.19). Catalysed by 3-phosphoshikimate 1-carboxyvinyltransferase: LF65_05114.
Step 7: 5-O-(1-Carboxyvinyl)-3-phosphoshikimate => Chorismate. 5-O-(1-Carboxyvinyl)-3-phosphoshikimate <=> Chorismate + Orthophosphate (R01714, EC 4.2.3.5). Catalysed by chorismate synthase: LF65_05113.

[Phenylalanine biosynthesis, chorismate => phenylpyruvate => phenylalanine (module M00024, partly present)]
Step 1: Chorismate <=> Prephenate (R01715, EC 5.4.99.5). Catalysed by chorismate mutase: LF65_01427; chorismate mutase / prephenate dehydratase: LF65_05112.
Step 2: Prephenate => Phenylpyruvate. Prephenate <=> Phenylpyruvate + H2O + CO2 (R01373, EC 4.2.1.51). Catalysed by chorismate mutase / prephenate dehydratase: LF65_05112.
Step 3: Phenylpyruvate => L-Phenylalanine. L-Phenylalanine + 2-Oxoglutarate <=> Phenylpyruvate + L-Glutamate (R00694, EC 2.6.1.1, 2.6.1.9). Catalysed by aspartate aminotransferase: LF65_04839; histidinol-phosphate aminotransferase: LF65_01451, LF65_01955; aspartate aminotransferase: LF65_05343.

[Tyrosine biosynthesis, chorismate => HPP => tyrosine (module M00025, partly present)]
Step 1: Chorismate => Prephenate. Reaction R01715 (LF65_01427, LF65_05112), as in step 1 of module M00024.
Step 2: Prephenate => 3-(4-Hydroxyphenyl)pyruvate. Prephenate + NAD+ <=> 3-(4-Hydroxyphenyl)pyruvate + CO2 + NADH + H+ (R01728, EC 1.3.1.12). Catalysed by prephenate dehydrogenase: LF65_05108.
Step 3: 3-(4-Hydroxyphenyl)pyruvate => L-Tyrosine. L-Tyrosine + 2-Oxoglutarate <=> 3-(4-Hydroxyphenyl)pyruvate + L-Glutamate (R00734, EC 2.6.1.1, 2.6.1.9). Catalysed by aspartate aminotransferase: LF65_04839; histidinol-phosphate aminotransferase: LF65_01451, LF65_01955; aspartate aminotransferase: LF65_05343.

[Isoleucine biosynthesis, pyruvate => 2-oxobutanoate (module M00535, partly present)]
Step 1: Pyruvate => (R)-2-Methylmalate. Reaction R07399. No gene is listed for this step.
Step 2: (R)-2-Methylmalate => 2-Methylmaleate. (R)-2-Methylmalate <=> 2-Methylmaleate + H2O (R03896, EC 4.2.1.35). Catalysed by 3-isopropylmalate/(R)-2-methylmalate dehydratase large subunit: LF65_00253; 3-isopropylmalate/(R)-2-methylmalate dehydratase small subunit: leuD (LF65_00254).
Step 3: 2-Methylmaleate => D-erythro-3-Methylmalate. 2-Methylmaleate + H2O <=> D-erythro-3-Methylmalate (R03898, EC 4.2.1.35). Catalysed by 3-isopropylmalate/(R)-2-methylmalate dehydratase large subunit: LF65_00253; 3-isopropylmalate/(R)-2-methylmalate dehydratase small subunit: leuD.
Step 4: D-erythro-3-Methylmalate => 2-Oxobutanoate. 2-Oxobutanoate + CO2 + NADH + H+ <=> D-erythro-3-Methylmalate + NAD+ (R00994, EC 1.1.1.85). Catalysed by 3-isopropylmalate dehydrogenase: LF65_00255.

[Cysteine biosynthesis, methionine => cysteine (module M00609, partly present)]
Step 1: L-Methionine => S-Adenosyl-L-methionine. Orthophosphate + Diphosphate + S-Adenosyl-L-methionine <=> ATP + L-Methionine + H2O (R00177, EC 2.5.1.6). Catalysed by S-adenosylmethionine synthetase: LF65_00492, LF65_03287, LF65_04559.
Step 2: S-Adenosyl-L-methionine => S-Adenosyl-L-homocysteine. Reaction R10404. No gene is listed for this step.
Step 3: S-Adenosyl-L-homocysteine => S-Ribosyl-L-homocysteine. S-Adenosyl-L-homocysteine + H2O <=> S-Ribosyl-L-homocysteine + Adenine (R00194, EC 3.2.2.9). Catalysed by adenosylhomocysteine nucleosidase: LF65_05542.
Step 4: S-Ribosyl-L-homocysteine => L-Homocysteine. S-Ribosyl-L-homocysteine <=> (S)-4,5-Dihydroxypentane-2,3-dione + L-Homocysteine (R01291, EC 4.4.1.21). Catalysed by S-ribosylhomocysteine lyase: LF65_01366.
Step 5: L-Homocysteine => L-Cystathionine. Reaction R10305. No gene is listed for this step.
Step 6: L-Cystathionine => L-Cysteine. Reaction R01001. No gene is listed for this step.

[Further reactions]
L-Threonine => 2-Oxobutanoate. L-Threonine <=> 2-Oxobutanoate + Ammonia (R00996, EC 4.3.1.19). Catalysed by threonine dehydratase: LF65_01776, LF65_02600.
O-Phospho-L-homoserine => L-Threonine. O-Phospho-L-homoserine + H2O <=> L-Threonine + Orthophosphate (R01466, EC 4.2.3.1). Catalysed by threonine synthase: LF65_01425.
Isocitrate => 2-Oxoglutarate. Isocitrate + NADP+ <=> 2-Oxoglutarate + CO2 + NADPH + H+ (R00267, EC 1.1.1.42). Catalysed by isocitrate dehydrogenase: LF65_04708.
L-Arogenate => L-Phenylalanine. L-Arogenate <=> L-Phenylalanine + H2O + CO2 (R00691, EC 4.2.1.51). Catalysed by chorismate mutase / prephenate dehydratase: LF65_05112.
D-Ribose 5-phosphate => 5-Phospho-alpha-D-ribose 1-diphosphate. ATP + D-Ribose 5-phosphate <=> AMP + 5-Phospho-alpha-D-ribose 1-diphosphate (R01049, EC 2.7.6.1). Catalysed by ribose-phosphate pyrophosphokinase: LF65_00104, LF65_02386, LF65_03099.
Pyruvate => Oxaloacetate. ATP + Pyruvate + HCO3- <=> ADP + Orthophosphate + Oxaloacetate (R00344, EC 6.4.1.1). Catalysed by pyruvate carboxylase: LF65_05578.
3-Methyl-2-oxobutanoic acid => alpha-Isopropylmalate. alpha-Isopropylmalate + CoA <=> Acetyl-CoA + 3-Methyl-2-oxobutanoic acid + H2O (R01213, EC 2.3.3.13). Catalysed by 2-isopropylmalate synthase: LF65_00252, LF65_02459.
alpha-Isopropylmalate => (2R,3S)-3-Isopropylmalate. (2R,3S)-3-Isopropylmalate <=> alpha-Isopropylmalate (R10170, EC 4.2.1.33). Catalysed by 3-isopropylmalate/(R)-2-methylmalate dehydratase large subunit: LF65_00253; 3-isopropylmalate/(R)-2-methylmalate dehydratase small subunit: leuD.
(2R,3S)-3-Isopropylmalate => 4-Methyl-2-oxopentanoate. (2R,3S)-3-Isopropylmalate + NAD+ <=> 4-Methyl-2-oxopentanoate + CO2 + NADH + H+ (R10052, EC 1.1.1.85). Catalysed by 3-isopropylmalate dehydrogenase: LF65_00255.
L-Aspartate <=> Oxaloacetate. L-Aspartate + 2-Oxoglutarate <=> Oxaloacetate + L-Glutamate (R00355, EC 2.6.1.1). Catalysed by aspartate aminotransferase: LF65_04839; aspartate aminotransferase: LF65_05343.
L-Aspartate => L-Alanine. L-Aspartate <=> L-Alanine + CO2 (R00397, EC 4.1.1.12). Catalysed by aspartate 4-decarboxylase: LF65_02091.
L-Aspartate => L-Asparagine. ATP + L-Aspartate + L-Glutamine + H2O <=> AMP + Diphosphate + L-Asparagine + L-Glutamate (R00578, EC 6.3.5.4). Catalysed by asparagine synthase (glutamine-hydrolysing): LF65_01087, LF65_01164.
L-Glutamate => L-Glutamine. ATP + L-Glutamate + Ammonia <=> ADP + Orthophosphate + L-Glutamine (R00253, EC 6.3.1.2). Catalysed by glutamine synthetase: LF65_00510, LF65_04715.
L-Glutamine => L-Glutamate. 2 L-Glutamate + NADP+ <=> L-Glutamine + 2-Oxoglutarate + NADPH + H+ (R00114, EC 1.4.1.13). Catalysed by glutamate synthase (NADPH) large chain: LF65_04713; glutamate synthase (NADPH) small chain: LF65_00737, LF65_01990, LF65_02468, LF65_03592, LF65_04712, LF65_05995.
L-Threonine <=> Glycine. L-Threonine <=> Glycine + Acetaldehyde (R00751, EC 4.1.2.48). Catalysed by threonine aldolase: LF65_04664.
Glycine <=> L-Serine. 5,10-Methylenetetrahydrofolate + Glycine + H2O <=> Tetrahydrofolate + L-Serine (R00945, EC 2.1.2.1). Catalysed by glycine hydroxymethyltransferase: LF65_02028.
L-Serine => Pyruvate. L-Serine <=> Pyruvate + Ammonia (R00220, EC 4.3.1.17, 4.3.1.19). Catalysed by L-serine dehydratase: LF65_03316, LF65_06840, LF65_06845; threonine dehydratase: LF65_01776, LF65_02600.
(S)-1-Pyrroline-5-carboxylate => L-Proline. L-Proline + NAD+ <=> (S)-1-Pyrroline-5-carboxylate + NADH + H+ (R01248, EC 1.5.1.2). Catalysed by pyrroline-5-carboxylate reductase: LF65_05757.
O-Phospho-L-serine => L-Cysteine. O-Phospho-L-serine + Hydrogen sulfide <=> L-Cysteine + Orthophosphate (R07274, EC 2.5.1.47). Catalysed by cysteine synthase: LF65_00648, LF65_00701, LF65_04880.
L-Histidinol => L-Histidine. L-Histidinol + 2 NAD+ + H2O <=> L-Histidine + 2 NADH + 2 H+ (R01158, EC 1.1.1.23). Catalysed by histidinol dehydrogenase: LF65_01450.
L-Leucine <=> 4-Methyl-2-oxopentanoate. L-Leucine + 2-Oxoglutarate <=> 4-Methyl-2-oxopentanoate + L-Glutamate (R01090, EC 2.6.1.42). Catalysed by branched-chain amino acid aminotransferase: LF65_01096, LF65_04837.

[Modules complete in this genome]
Valine/isoleucine biosynthesis, pyruvate => valine / 2-oxobutanoate => isoleucine (M00019)
Serine biosynthesis, glycerate-3P => serine (M00020)
Cysteine biosynthesis, serine => cysteine (M00021)
Tryptophan biosynthesis, chorismate => tryptophan (M00023)
Histidine biosynthesis, PRPP => histidine (M00026)
Ornithine biosynthesis, glutamate => ornithine (M00028)
Formaldehyde assimilation, ribulose monophosphate pathway (M00345)
Glycolysis, core module involving three-carbon compounds (M00002)
PRPP biosynthesis, ribose-5P => PRPP (M00005)
Pentose phosphate pathway, non-oxidative phase, fructose-6P => ribose-5P (M00007)
Proline biosynthesis, glutamate => proline (M00015)
Methionine biosynthesis, aspartate => homoserine => methionine (M00017)
Threonine biosynthesis, aspartate => homoserine => threonine (M00018)
Isoleucine biosynthesis, threonine => 2-oxobutanoate => isoleucine (M00570)
Pentose phosphate pathway, archaea, fructose-6P => ribose-5P (M00580)
Leucine biosynthesis, 2-oxoisovalerate => 2-oxoisocaproate (M00432)
Arginine biosynthesis, ornithine => arginine (M00844)
